AGORA2 Enterococcus faecalis DAPTO 516: Glyoxylate and dicarboxylate metabolism
Organism: Enterococcus faecalis DAPTO 516
5 reactions and 7 genes.

1. 2-Hydroxy-3-oxoadipate glyoxylate-lyase (carboxylating) (2H3OGL)
   2-Hydroxy-3-oxoadipate + CO2 <=> 2-Oxoglutarate + glyoxylate + H+  (cytosol)
   Genes: HMPREF9493_RS16560

2. Glyoxylate Oxidase (GLXO1)
   glyoxylate + H2O + NAD+ => 2 H+ + NADH + oxalate(2-)  (cytosol)
   Genes: WP_002357511.1 or WP_002361555.1

3. Phosphoglycolate Phosphatase (PGLYCP), EC 3.1.3.18
   2-phosphonatoglycolate(3-) + H2O => glycolate + phosphate  (cytosol)
   Genes: WP_002364868.1 or HMPREF9493_RS04260

4. tartronate semialdehyde reductase irreversible (TRSAR)
   2-Hydroxy-3-oxopropanoate + H+ + NADH => D-glycerate + NAD+  (cytosol)
   Genes: (HMPREF9493_RS11245 or WP_002356274.1) or (HMPREF9493_RS11245 or WP_002356274.1)

5. tartronate semialdehyde reductase, NADP (TRSARry), EC 1.1.1.60
   2-Hydroxy-3-oxopropanoate + H+ + NADPH <=> D-glycerate + NADP+  (cytosol)
   Genes: (WP_002356274.1 or HMPREF9493_RS11245) or (WP_002356274.1 or HMPREF9493_RS11245)

Genes: HMPREF9493_RS16560, WP_002357511.1, WP_002361555.1, WP_002364868.1, HMPREF9493_RS04260, HMPREF9493_RS11245, WP_002356274.1